One subsystem of Path2Models BMID000000141725, a genome-scale metabolic model of Borrelia burgdorferi (strain ATCC 35210 / B31 / CIP 102532 / DSM 4680): 1 reaction and 2 genes.
The model assigns no subsystems; reactions are grouped by the KEGG pathway of their KEGG reaction, so a group may be only a fragment of its pathway. Arrows are two-way because the pipeline did not curate directions.

reaction | equation | compartment | EC | gene rule | PMID
Palmitoyl-CoA hydrolase | H2O + palmitoyl-CoA ⇌ H(+) + palmitate + CoA | intracellular | 3.1.2.2, 3.1.2.22 | BB_0137 or BB_0593 | -

Genes: BB_0137, BB_0593

Subsystem: Fatty acid elongation